Vitamins and Cofactor Biosynthesis in an organism or community that the file does not name
Subsystem of carve_Btheta (inestm28/BioinformaticsDissertation2022), a genome-scale metabolic model of an organism or community that the file does not name. It holds 4 reactions and 2 genes.
The model file names no subsystems; reactions are grouped by the subsystem or pathway that their identifiers have in BiGG, VMH, KEGG or MetaCyc, so a group may be only a fragment of its pathway.

reaction | equation | compartment | EC | gene rule | PMID
Hydroxymethylpyrimidine kinase (CTP) | 4-Amino-5-hydroxymethyl-2-methylpyrimidine + CTP -> 4-Amino-2-methyl-5-phosphomethylpyrimidine + CDP + H+ | cytosol | - | WP_008765649.1 | -
Hydroxymethylpyrimidine kinase (UTP) | 4-Amino-5-hydroxymethyl-2-methylpyrimidine + UTP -> 4-Amino-2-methyl-5-phosphomethylpyrimidine + H+ + UDP | cytosol | - | WP_008765649.1 | -
Hydroxymethylpyrimidine kinase (GTP) | 4-Amino-5-hydroxymethyl-2-methylpyrimidine + GTP -> 4-Amino-2-methyl-5-phosphomethylpyrimidine + GDP + H+ | cytosol | - | WP_008765649.1 | -
Phosphopantothenate-cysteine ligase | D-4'-Phosphopantothenate + CTP + L-Cysteine -> N-((R)-4-Phosphopantothenoyl)-L-cysteine + CDP + H+ + Phosphate | cytosol | 6.3.2.5 | WP_011107739.1 | -

Genes: WP_008765649.1, WP_011107739.1